iEcolC_1368 (pascalaldo/bigg_models_data): Transport, Outer Membrane Porin (part 2 of 2)
Organism: an organism or community that the file does not name
271 reactions and 6 genes.

- Glycerol 3-phosphate [extracellular space] <-> Glycerol 3-phosphate [periplasm]. Glycerol-3-phosphate transport via diffusion (extracellular to periplasm), encoded by EcolC_3340 or EcolC_2667 or EcolC_2279 or EcolC_1435.
- (R)-Glycerate [extracellular space] <-> (R)-Glycerate [periplasm]. D-glycerate transport via diffusion (extracellular to periplasm), encoded by EcolC_3340 or EcolC_2667 or EcolC_2279 or EcolC_1435.
- Glycolate [extracellular space] <-> Glycolate [periplasm]. glycolate transport via diffusion (extracellular to periplasm), encoded by EcolC_3340 or EcolC_2667 or EcolC_2279 or EcolC_1435.
- Glycerol [extracellular space] <-> Glycerol [periplasm]. glycerol transport via diffusion (extracellular to periplasm), encoded by EcolC_3340 or EcolC_2667 or EcolC_2279 or EcolC_1435.
- Glycine [extracellular space] <-> Glycine [periplasm]. Glycine transport via diffusion (extracellular to periplasm), encoded by EcolC_3340 or EcolC_2667 or EcolC_2279 or EcolC_1435.
- GMP [extracellular space] <-> GMP [periplasm]. GMP transport via diffusion (extracellular to periplasm), encoded by EcolC_2279 or EcolC_1435 or EcolC_3340 or EcolC_2667.
- Guanosine [extracellular space] <-> Guanosine [periplasm]. guanosine transport via diffusion (extracellular to periplasm), encoded by EcolC_3340 or EcolC_2667 or EcolC_2279 or EcolC_1435.
- Oxidized glutathione [extracellular space] <-> Oxidized glutathione [periplasm]. glutathione (ox) transport via diffusion (extracellular to periplasm), encoded by EcolC_3340 or EcolC_2667 or EcolC_2279 or EcolC_1435.
- Reduced glutathione [extracellular space] <-> Reduced glutathione [periplasm]. glutathione transport via diffusion (extracellular to periplasm), encoded by EcolC_3340 or EcolC_2667 or EcolC_2279 or EcolC_1435.
- GTP [extracellular space] <-> GTP [periplasm]. GTP transport via diffusion (extracellular to periplasm), encoded by EcolC_3340 or EcolC_2667 or EcolC_2279 or EcolC_1435.
- Hydrogen peroxide [extracellular space] <-> Hydrogen peroxide [periplasm]. hydrogen peroxide transport via diffusion (external), encoded by EcolC_3340 or EcolC_2667 or EcolC_2279 or EcolC_1435.
- H2O [extracellular space] <-> H2O [periplasm]. H2O transport via diffusion (extracellular to periplasm), encoded by EcolC_2639 or EcolC_1435 or EcolC_3340 or EcolC_2306 or EcolC_2279 or EcolC_2667 (can also be spontaneous).
- Hydrogen sulfide [extracellular space] <-> Hydrogen sulfide [periplasm]. h2s transport via diffusion (extracellular to periplasm), encoded by EcolC_3340 or EcolC_2667 or EcolC_2279 or EcolC_1435.
- H2 [extracellular space] <-> H2 [periplasm]. hydrogen transport via diffusion (extracellular to periplasm), encoded by EcolC_3340 or EcolC_2667 or EcolC_2279 or EcolC_1435.
- 3-hydroxycinnamic acid [extracellular space] <-> 3-hydroxycinnamic acid [periplasm]. 3-hydroxycinnamic acid transport via diffusion (extracellular to periplasm), encoded by EcolC_3340 or EcolC_2667 or EcolC_2279 or EcolC_1435.
- Hg2+ [extracellular space] <-> Hg2+ [periplasm]. mercury (Hg+2) transport via diffusion (extracellular to periplasm), encoded by EcolC_3340 or EcolC_2667 or EcolC_2279 or EcolC_1435.
- L-Histidine [extracellular space] <-> L-Histidine [periplasm]. L-histidine transport via diffusion (extracellular to periplasm), encoded by EcolC_3340 or EcolC_2667 or EcolC_2279 or EcolC_1435.
- L-Homoserine [extracellular space] <-> L-Homoserine [periplasm]. L-homoserine transport via diffusion (extracellular to periplasm), encoded by EcolC_3340 or EcolC_2667 or EcolC_2279 or EcolC_1435.
- 3-(3-hydroxy-phenyl)propionate [extracellular space] <-> 3-(3-hydroxy-phenyl)propionate [periplasm]. 3-(3-hydroxyphenyl)propionate transport via diffusion (extracellular to periplasm), encoded by EcolC_2667 or EcolC_2279 or EcolC_1435 or EcolC_3340.
- Hexanoate (n-C6:0) [extracellular space] <-> Hexanoate (n-C6:0) [periplasm]. Hexanoate transport via diffusion (extracellular to periplasm), encoded by EcolC_1435 or EcolC_3340 or EcolC_2667 or EcolC_2279.
- Hypoxanthine [extracellular space] <-> Hypoxanthine [periplasm]. Hypoxanthine transport via diffusion (extracellular to periplasm), encoded by EcolC_3340 or EcolC_2667 or EcolC_2279 or EcolC_1435.
- H+ [extracellular space] <-> H+ [periplasm]. proton transport via diffusion (extracellular to periplasm), encoded by EcolC_2667 or EcolC_2279 or EcolC_1435 or EcolC_3340.
- L-Idonate [extracellular space] <-> L-Idonate [periplasm]. L-idonate transport via diffusion (extracellular to periplasm), encoded by EcolC_3340 or EcolC_2667 or EcolC_2279 or EcolC_1435.
- L-Isoleucine [extracellular space] <-> L-Isoleucine [periplasm]. L-isoleucine transport via diffusion (extracellular to periplasm), encoded by EcolC_3340 or EcolC_2667 or EcolC_2279 or EcolC_1435.
- IMP [extracellular space] <-> IMP [periplasm]. IMP transport via diffusion (extracellular to periplasm), encoded by EcolC_3340 or EcolC_2667 or EcolC_2279 or EcolC_1435.
- Indole [extracellular space] <-> Indole [periplasm]. Indole transport via diffusion (extracellular to periplasm), encoded by EcolC_3340 or EcolC_2667 or EcolC_2279 or EcolC_1435.
- myo-Inositol [extracellular space] <-> myo-Inositol [periplasm]. inositol transport via diffusion (extracellular to periplasm), encoded by EcolC_3340 or EcolC_2667 or EcolC_2279 or EcolC_1435.
- Isethionic acid [extracellular space] <-> Isethionic acid [periplasm]. isethionate transport via diffusion (extracellular to periplasm), encoded by EcolC_3340 or EcolC_2667 or EcolC_2279 or EcolC_1435.
- potassium [extracellular space] <-> potassium [periplasm]. potassium transport via diffusion (extracellular to periplasm), encoded by EcolC_3340 or EcolC_2667 or EcolC_2279 or EcolC_1435.
- L-Lactate [extracellular space] <-> L-Lactate [periplasm]. L-lactate transport via diffusion (extracellular to periplasm), encoded by EcolC_2667 or EcolC_2279 or EcolC_1435 or EcolC_3340.
- L-alanine-D-glutamate [extracellular space] <-> L-alanine-D-glutamate [periplasm]. L-alanyl-D-glutamate transport via diffusion (extracellular to periplasm), encoded by EcolC_1435 or EcolC_2279 or EcolC_3340 or EcolC_2667.
- L-alanine-L-glutamate [extracellular space] <-> L-alanine-L-glutamate [periplasm]. L-alanyl-L-glutamate transport via diffusion (extracellular to periplasm), encoded by EcolC_1435 or EcolC_2279 or EcolC_3340 or EcolC_2667.
- Lactose [extracellular space] <-> Lactose [periplasm]. Lactose transport via diffusion (extracellular to periplasm), encoded by EcolC_3340 or EcolC_2667 or EcolC_2279 or EcolC_1435.
- L-Leucine [extracellular space] <-> L-Leucine [periplasm]. L-leucine transport via diffusion (extracellular to periplasm), encoded by EcolC_3340 or EcolC_2667 or EcolC_2279 or EcolC_1435.
- Lipoate [extracellular space] <-> Lipoate [periplasm]. lipoate transport via diffusion (extracellular to periplasm), encoded by EcolC_2279 or EcolC_1435 or EcolC_2667 or EcolC_3340.
- L-Lysine [extracellular space] <-> L-Lysine [periplasm]. L-lysine transport via diffusion (extracellular to periplasm), encoded by EcolC_3340 or EcolC_2667 or EcolC_2279 or EcolC_1435.
- L-Lyxose [extracellular space] <-> L-Lyxose [periplasm]. L-Lyxose transport via diffusion (extracellular to periplasm), encoded by EcolC_3340 or EcolC_2667 or EcolC_2279 or EcolC_1435.
- D-Malate [extracellular space] <-> D-Malate [periplasm]. D-Malate transport via diffusion (extracellular to periplasm), encoded by EcolC_1435 or EcolC_2279 or EcolC_3340 or EcolC_2667.
- L-Malate [extracellular space] <-> L-Malate [periplasm]. Malate transport via diffusion (extracellular to periplasm), encoded by EcolC_3340 or EcolC_2667 or EcolC_2279 or EcolC_1435.
- D-Mannose 6-phosphate [extracellular space] <-> D-Mannose 6-phosphate [periplasm]. Mannose 6-phosphate transport via diffusion (extracellular to periplasm), encoded by EcolC_3340 or EcolC_2667 or EcolC_2279 or EcolC_1435.
- 2(alpha-D-Mannosyl)-D-glycerate [extracellular space] <-> 2(alpha-D-Mannosyl)-D-glycerate [periplasm]. 2-O-alpha-mannosyl-D-glycerate transport via diffusion (extracellular to periplasm), encoded by EcolC_3340 or EcolC_2667 or EcolC_2279 or EcolC_1435.
- D-Mannose [extracellular space] <-> D-Mannose [periplasm]. D-mannose transport via diffusion (extracellular to periplasm), encoded by EcolC_3340 or EcolC_2667 or EcolC_2279 or EcolC_1435.
- Melibiose [extracellular space] <-> Melibiose [periplasm]. melibiose transport via diffusion (extracellular to periplasm), encoded by EcolC_3340 or EcolC_2667 or EcolC_2279 or EcolC_1435.
- Methanol [extracellular space] <-> Methanol [periplasm]. Methanol transport via diffusion (extracellular to periplasm), encoded by EcolC_2279 or EcolC_2667 or EcolC_1435 or EcolC_3340.
- D-Methionine [extracellular space] <-> D-Methionine [periplasm]. D-methionine transport via diffusion (extracellular to periplasm), encoded by EcolC_3340 or EcolC_2667 or EcolC_2279 or EcolC_1435.
- L-Methionine Sulfoxide [extracellular space] <-> L-Methionine Sulfoxide [periplasm]. L-methionine S-oxide diffusion (extracellular), encoded by EcolC_3340 or EcolC_2667 or EcolC_2279 or EcolC_1435.
- L-methionine-R-sulfoxide [extracellular space] <-> L-methionine-R-sulfoxide [periplasm]. L-methionine R-oxide diffusion (extracellular), encoded by EcolC_3340 or EcolC_2667 or EcolC_2279 or EcolC_1435.
- L-Methionine [extracellular space] <-> L-Methionine [periplasm]. L-methionine transport via diffusion (extracellular to periplasm), encoded by EcolC_3340 or EcolC_2667 or EcolC_2279 or EcolC_1435.
- magnesium [extracellular space] <-> magnesium [periplasm]. magnesium (Mg+2) transport via diffusion (extracellular to periplasm), encoded by EcolC_3340 or EcolC_2667 or EcolC_2279 or EcolC_1435.
- minocycline [extracellular space] <-> minocycline [periplasm]. Minocycline transport via diffusion (extracellular to periplasm), encoded by EcolC_2279 or EcolC_1435 or EcolC_2667 or EcolC_3340.
- S-Methyl-L-methionine [extracellular space] <-> S-Methyl-L-methionine [periplasm]. S-methyl-L-methionine transport via diffusion (extracellular to periplasm), encoded by EcolC_3340 or EcolC_2667 or EcolC_2279 or EcolC_1435.
- D-Mannitol [extracellular space] <-> D-Mannitol [periplasm]. mannitol transport via diffusion (extracellular to periplasm), encoded by EcolC_3340 or EcolC_2667 or EcolC_2279 or EcolC_1435.
- Mn2+ [extracellular space] <-> Mn2+ [periplasm]. Manganese (Mn+2) transport via diffusion (extracellular to periplasm), encoded by EcolC_3340 or EcolC_2667 or EcolC_2279 or EcolC_1435.
- Molybdate [extracellular space] <-> Molybdate [periplasm]. molybdate transport via diffusion (extracellular to periplasm), encoded by EcolC_3340 or EcolC_2667 or EcolC_2279 or EcolC_1435.
- methanesulfonate [extracellular space] <-> methanesulfonate [periplasm]. methanesulfonate transport via diffusion (extracellular to periplasm), encoded by EcolC_3340 or EcolC_2667 or EcolC_2279 or EcolC_1435.
- Nitrous oxide [extracellular space] <-> Nitrous oxide [periplasm]. nitrious oxide transport via diffusion (extracellular to periplasm), encoded by EcolC_3340 or EcolC_2667 or EcolC_2279 or EcolC_1435.
- Nicotinate [extracellular space] <-> Nicotinate [periplasm]. Nicotinic acid transport via diffusion (extracellular to periplasm), encoded by EcolC_3340 or EcolC_2667 or EcolC_2279 or EcolC_1435.
- Sodium [extracellular space] <-> Sodium [periplasm]. sodium transport via diffusion (extracellular to periplasm), encoded by EcolC_3340 or EcolC_2667 or EcolC_2279 or EcolC_1435.
- Ammonium [extracellular space] <-> Ammonium [periplasm]. ammonia transport via diffusion (extracellular to periplasm), encoded by EcolC_3340 or EcolC_2667 or EcolC_2279 or EcolC_1435.
- nickel [extracellular space] <-> nickel [periplasm]. nickel transport via diffusion (extracellular to periplasm), encoded by EcolC_3340 or EcolC_2667 or EcolC_2279 or EcolC_1435.
- NMN [extracellular space] <-> NMN [periplasm]. NMN transport via diffusion (extracellular to periplasm), encoded by EcolC_3340 or EcolC_2667 or EcolC_2279 or EcolC_1435.
- Nitrite [extracellular space] <-> Nitrite [periplasm]. nitrite transport via diffusion (extracellular to periplasm), encoded by EcolC_3340 or EcolC_2667 or EcolC_2279 or EcolC_1435.
- Nitrate [extracellular space] <-> Nitrate [periplasm]. nitrate transport via diffusion (extracellular to periplasm), encoded by EcolC_2279 or EcolC_3340 or EcolC_2667 or EcolC_1435.
- Nitric oxide [extracellular space] <-> Nitric oxide [periplasm]. nitric oxide transport via diffusion (extracellular to periplasm), encoded by EcolC_3340 or EcolC_2667 or EcolC_2279 or EcolC_1435.
- Superoxide anion [extracellular space] <-> Superoxide anion [periplasm]. superoxide anion transport via diffusion (extracellular to periplasm), encoded by EcolC_2279 or EcolC_1435 or EcolC_3340 or EcolC_2667.
- O2 [extracellular space] <-> O2 [periplasm]. oxygen transport via diffusion (extracellular to periplasm), encoded by EcolC_3340 or EcolC_2667 or EcolC_2279 or EcolC_1435.
- octanoate (n-C8:0) [extracellular space] <-> octanoate (n-C8:0) [periplasm]. Octanoate transport via diffusion (extracellular to periplasm), encoded by EcolC_3340 or EcolC_2667 or EcolC_2279 or EcolC_1435.
- Ornithine [extracellular space] <-> Ornithine [periplasm]. ornithine transport via diffusion (extracellular to periplasm), encoded by EcolC_3340 or EcolC_2667 or EcolC_2279 or EcolC_1435.
- Orotate [extracellular space] <-> Orotate [periplasm]. Orotate transport via diffusion (extracellular to periplasm), encoded by EcolC_1435 or EcolC_2279 or EcolC_2667 or EcolC_3340.
- Phenylacetaldehyde [extracellular space] <-> Phenylacetaldehyde [periplasm]. phenethylacetaldehyde transport via diffusion (extracellular to periplasm), encoded by EcolC_3340 or EcolC_2667 or EcolC_2279 or EcolC_1435.
- Phenethylamine [extracellular space] <-> Phenethylamine [periplasm]. phenethylamine transport via diffusion (extracellular to periplasm), encoded by EcolC_3340 or EcolC_2667 or EcolC_2279 or EcolC_1435.
- L-Phenylalanine [extracellular space] <-> L-Phenylalanine [periplasm]. L-phenylalanine transport via diffusion (extracellular to periplasm), encoded by EcolC_3340 or EcolC_2667 or EcolC_2279 or EcolC_1435.
- Phosphate [extracellular space] <-> Phosphate [periplasm]. phosphate transport via diffusion (extracellular to periplasm), encoded by EcolC_3340 or EcolC_2667 or EcolC_2279 or EcolC_1435.
- (R)-Pantothenate [extracellular space] <-> (R)-Pantothenate [periplasm]. Pantothenate transport via diffusion (extracellular to periplasm), encoded by EcolC_3340 or EcolC_2667 or EcolC_2279 or EcolC_1435.
- Propanal [extracellular space] <-> Propanal [periplasm]. propanal transport via diffusion (extracellular to periplasm), encoded by EcolC_3340 or EcolC_2667 or EcolC_2279 or EcolC_1435.
- Propionate (n-C3:0) [extracellular space] <-> Propionate (n-C3:0) [periplasm]. propionate transport via diffusion, encoded by EcolC_2279 or EcolC_2667 or EcolC_1435 or EcolC_3340.
- Phenylpropanoate [extracellular space] <-> Phenylpropanoate [periplasm]. 3-phenylpropionate transport via diffusion (extracellular to periplasm), encoded by EcolC_3340 or EcolC_2667 or EcolC_2279 or EcolC_1435.
- Phosphonate [extracellular space] <-> Phosphonate [periplasm]. Phosphonate transport via diffusion (extracellular to periplasm), encoded by EcolC_3340 or EcolC_2667 or EcolC_2279 or EcolC_1435.
- L-Prolinylglycine [extracellular space] <-> L-Prolinylglycine [periplasm]. L-Prolinylglycine transport via diffusion (extracellular to periplasm), encoded by EcolC_3340 or EcolC_2667 or EcolC_2279 or EcolC_1435.
- L-Proline [extracellular space] <-> L-Proline [periplasm]. L-proline transport via diffusion (extracellular to periplasm), encoded by EcolC_2279 or EcolC_1435 or EcolC_3340 or EcolC_2667.
- psicoselysine [extracellular space] <-> psicoselysine [periplasm]. psicoselysine transporter via diffusion (extracellular), encoded by EcolC_1435 or EcolC_2279 or EcolC_3340 or EcolC_2667.
- O-Phospho-L-serine [extracellular space] <-> O-Phospho-L-serine [periplasm]. phospho-L-serine transport via diffusion (extracellular to periplasm), encoded by EcolC_3340 or EcolC_2667 or EcolC_2279 or EcolC_1435.
- Putrescine [extracellular space] <-> Putrescine [periplasm]. putrescine transport via diffusion (extracellular to periplasm), encoded by EcolC_3340 or EcolC_2667 or EcolC_2279 or EcolC_1435.
- Pyridoxamine [extracellular space] <-> Pyridoxamine [periplasm]. pyridoxamine transport via diffusion (extracellular), encoded by EcolC_1435 or EcolC_2667 or EcolC_2279 or EcolC_3340.
- Pyridoxine [extracellular space] <-> Pyridoxine [periplasm]. pyridoxine transport via diffusion (extracellular), encoded by EcolC_1435 or EcolC_2667 or EcolC_2279 or EcolC_3340.
- Pyridoxal [extracellular space] <-> Pyridoxal [periplasm]. pyridoxal transport via diffusion (extracellular), encoded by EcolC_1435 or EcolC_2667 or EcolC_2279 or EcolC_3340.
- Pyruvate [extracellular space] <-> Pyruvate [periplasm]. pyruvate transport via diffusion (extracellular to periplasm), encoded by EcolC_3340 or EcolC_2667 or EcolC_2279 or EcolC_1435.
- Quinate [extracellular space] <-> Quinate [periplasm]. Quinate transport via diffusion (extracellular to periplasm), encoded by EcolC_1435 or EcolC_2279 or EcolC_3340 or EcolC_2667.
- alpha-D-Ribose 5-phosphate [extracellular space] <-> alpha-D-Ribose 5-phosphate [periplasm]. Ribose 5-phosphate transport via diffusion (extracellular to periplasm), encoded by EcolC_3340 or EcolC_2667 or EcolC_2279 or EcolC_1435.
- D-Ribose [extracellular space] <-> D-Ribose [periplasm]. ribose transport via diffusion (extracellular to periplasm), encoded by EcolC_3340 or EcolC_2667 or EcolC_2279 or EcolC_1435.
- L-Rhamnose [extracellular space] <-> L-Rhamnose [periplasm]. L-rhamnose transport via diffusion (extracellular to periplasm), encoded by EcolC_1435 or EcolC_3340 or EcolC_2667 or EcolC_2279.
- D-Sorbitol [extracellular space] <-> D-Sorbitol [periplasm]. D-sorbitol transport via diffusion (extracellular to periplasm), encoded by EcolC_3340 or EcolC_2667 or EcolC_2279 or EcolC_1435.
- Selenate [extracellular space] <-> Selenate [periplasm]. selenate transport via diffusion (extracellular to periplasm), encoded by EcolC_2279 or EcolC_2667 or EcolC_1435 or EcolC_3340.
- L-Serine [extracellular space] <-> L-Serine [periplasm]. L-serine transport via diffusion (extracellular to periplasm), encoded by EcolC_3340 or EcolC_2667 or EcolC_2279 or EcolC_1435.
- Shikimate [extracellular space] <-> Shikimate [periplasm]. shikimate transport via diffusion (extracellular to periplasm), encoded by EcolC_3340 or EcolC_2667 or EcolC_2279 or EcolC_1435.
- selenite [extracellular space] <-> selenite [periplasm]. selenite transport via diffusion (extracellular to periplasm), encoded by EcolC_2279 or EcolC_2667 or EcolC_1435 or EcolC_3340.
- sulfur dioxide [extracellular space] <-> sulfur dioxide [periplasm]. SO2 transport via diffusion (extracellular to periplasm), encoded by EcolC_3340 or EcolC_2667 or EcolC_2279 or EcolC_1435.
- Sulfite [extracellular space] <-> Sulfite [periplasm]. sulfite transport via diffusion (extracellular to periplasm), encoded by EcolC_3340 or EcolC_2667 or EcolC_2279 or EcolC_1435.
- Sulfate [extracellular space] <-> Sulfate [periplasm]. sulfate transport via diffusion (extracellular to periplasm), encoded by EcolC_3340 or EcolC_2667 or EcolC_2279 or EcolC_1435.
- Spermidine [extracellular space] <-> Spermidine [periplasm]. spermidine transport via diffusion (extracellular to periplasm), encoded by EcolC_3340 or EcolC_2667 or EcolC_2279 or EcolC_1435.
- Succinate [extracellular space] <-> Succinate [periplasm]. succinate transport via diffusion (extracellular to periplasm), encoded by EcolC_3340 or EcolC_2667 or EcolC_2279 or EcolC_1435.
- Sucrose [extracellular space] <-> Sucrose [periplasm]. sucrose transport transport via diffusion (extracellular to periplasm), encoded by EcolC_3340 or EcolC_2667 or EcolC_2279 or EcolC_1435.
- sulfoacetate [extracellular space] <-> sulfoacetate [periplasm]. sulfoaceate transport via diffusion (extracellular to periplasm), encoded by EcolC_2279 or EcolC_1435 or EcolC_3340 or EcolC_2667.
- D-tartrate [extracellular space] <-> D-tartrate [periplasm]. D-tartrate transport via diffusion (extracellular to periplasm), encoded by EcolC_2279 or EcolC_1435 or EcolC_3340 or EcolC_2667.
- L-tartrate [extracellular space] <-> L-tartrate [periplasm]. Tartrate transport via diffusion (extracellular to periplasm), encoded by EcolC_3340 or EcolC_2667 or EcolC_2279 or EcolC_1435.
- Taurine [extracellular space] <-> Taurine [periplasm]. taurine transport via diffusion (extracellular to periplasm), encoded by EcolC_3340 or EcolC_2667 or EcolC_2279 or EcolC_1435.
- Thiocyanate [extracellular space] <-> Thiocyanate [periplasm]. Thiocyanate transport via diffusion (extracellular to periplasm), encoded by EcolC_3340 or EcolC_2667 or EcolC_2279 or EcolC_1435.
- Thymidine [extracellular space] <-> Thymidine [periplasm]. thymidine transport via diffusion (extracellular to periplasm), encoded by EcolC_3340 or EcolC_2667 or EcolC_2279 or EcolC_1435.
- Thiamin [extracellular space] <-> Thiamin [periplasm]. Thiamine transport via diffusion (extracellular to periplasm), encoded by EcolC_3340 or EcolC_2667 or EcolC_2279 or EcolC_1435.
- L-Threonine O-3-phosphate [extracellular space] <-> L-Threonine O-3-phosphate [periplasm]. phospho-L-threonine transport via diffusion (extracellular to periplasm), encoded by EcolC_3340 or EcolC_2667 or EcolC_2279 or EcolC_1435.
- L-Threonine [extracellular space] <-> L-Threonine [periplasm]. L-threonine transport via diffusion (extracellular to periplasm), encoded by EcolC_3340 or EcolC_2667 or EcolC_2279 or EcolC_1435.
- Thymine [extracellular space] <-> Thymine [periplasm]. thymine transport via diffusion (extracellular to periplasm), encoded by EcolC_2667 or EcolC_2279 or EcolC_1435 or EcolC_3340.
- Trimethylamine N-oxide [extracellular space] <-> Trimethylamine N-oxide [periplasm]. Trimethylamine N-oxide transport via diffusion (extracellular to periplasm), encoded by EcolC_3340 or EcolC_2667 or EcolC_2279 or EcolC_1435.
- trimethylamine [extracellular space] <-> trimethylamine [periplasm]. Trimethylamine transport via diffusion (extracellular to periplasm), encoded by EcolC_3340 or EcolC_2667 or EcolC_2279 or EcolC_1435.
- Trehalose [extracellular space] <-> Trehalose [periplasm]. trehalose transport via diffusion (extracellular to periplasm), encoded by EcolC_3340 or EcolC_2667 or EcolC_2279 or EcolC_1435.
- L-Tryptophan [extracellular space] <-> L-Tryptophan [periplasm]. L-tryptophan transport via diffusion (extracellular to periplasm), encoded by EcolC_3340 or EcolC_2667 or EcolC_2279 or EcolC_1435.
- Thiosulfate [extracellular space] <-> Thiosulfate [periplasm]. thiosulfate transport via diffusion (extracellular to periplasm), encoded by EcolC_3340 or EcolC_2667 or EcolC_2279 or EcolC_1435.
- tetracycline [extracellular space] <-> tetracycline [periplasm]. Tetracycline transport via diffusion (extracellular to periplasm), encoded by EcolC_2279 or EcolC_1435 or EcolC_2667 or EcolC_3340.
- tungstate [extracellular space] <-> tungstate [periplasm]. tungstate transport via diffusion (extracellular to periplasm), encoded by EcolC_1435 or EcolC_2279 or EcolC_3340 or EcolC_2667.
- Tyramine [extracellular space] <-> Tyramine [periplasm]. tyramine transport via diffusion (extracellular to periplasm), encoded by EcolC_3340 or EcolC_2667 or EcolC_2279 or EcolC_1435.
- Phosphotyrosine [extracellular space] <-> Phosphotyrosine [periplasm]. phopho-L-tyrosine transport via diffusion (extracellular to periplasm), encoded by EcolC_1435 or EcolC_3340 or EcolC_2667 or EcolC_2279.
- L-Tyrosine [extracellular space] <-> L-Tyrosine [periplasm]. L-tyrosine transport via diffusion (extracellular to periplasm), encoded by EcolC_3340 or EcolC_2667 or EcolC_2279 or EcolC_1435.
- UDP-N-acetyl-D-glucosamine [extracellular space] <-> UDP-N-acetyl-D-glucosamine [periplasm]. UDP-N-acetyl-D-glucosamine transport via diffusion (extracellular to periplasm), encoded by EcolC_3340 or EcolC_2667 or EcolC_2279 or EcolC_1435.
- UDP-N-acetyl-D-galactosamine [extracellular space] <-> UDP-N-acetyl-D-galactosamine [periplasm]. UDP-N-acetyl-D-galactosamine transport via diffusion (extracellular to periplasm), encoded by EcolC_3340 or EcolC_2667 or EcolC_2279 or EcolC_1435.
- UDPgalactose [extracellular space] <-> UDPgalactose [periplasm]. UDPgalactose transport via diffusion (extracellular to periplasm), encoded by EcolC_3340 or EcolC_2667 or EcolC_2279 or EcolC_1435.
- UDP-D-glucuronate [extracellular space] <-> UDP-D-glucuronate [periplasm]. UDP-D-glucuronate transport via diffusion (extracellular to periplasm), encoded by EcolC_3340 or EcolC_2667 or EcolC_2279 or EcolC_1435.
- UDPglucose [extracellular space] <-> UDPglucose [periplasm]. UDPglucose transport via diffusion (extracellular to periplasm), encoded by EcolC_3340 or EcolC_2667 or EcolC_2279 or EcolC_1435.
- UMP [extracellular space] <-> UMP [periplasm]. UMP transport via diffusion (extracellular to periplasm), encoded by EcolC_2667 or EcolC_2279 or EcolC_1435 or EcolC_3340.
- Uracil [extracellular space] <-> Uracil [periplasm]. uracil transport via diffusion (extracellular to periplasm), encoded by EcolC_3340 or EcolC_2667 or EcolC_2279 or EcolC_1435.
- Urea [extracellular space] <-> Urea [periplasm]. Urea transport via diffusion (extracellular to periplasm), encoded by EcolC_3340 or EcolC_2667 or EcolC_2279 or EcolC_1435.
- L-Valine [extracellular space] <-> L-Valine [periplasm]. L-valine transport via diffusion (extracellular to periplasm), encoded by EcolC_3340 or EcolC_2667 or EcolC_2279 or EcolC_1435.
- Xanthine [extracellular space] <-> Xanthine [periplasm]. xanthine transport via diffusion (extracellular to periplasm), encoded by EcolC_3340 or EcolC_2667 or EcolC_2279 or EcolC_1435.
- Xanthosine 5'-phosphate [extracellular space] <-> Xanthosine 5'-phosphate [periplasm]. XMP transport via diffusion (extracellular to periplasm), encoded by EcolC_3340 or EcolC_2667 or EcolC_2279 or EcolC_1435.
- Xanthosine [extracellular space] <-> Xanthosine [periplasm]. xanthosine transport via diffusion (extracellular to periplasm), encoded by EcolC_3340 or EcolC_2667 or EcolC_2279 or EcolC_1435.
- L-Xylulose [extracellular space] <-> L-Xylulose [periplasm]. L-xylulose transport via diffusion (extracellular to periplasm), encoded by EcolC_3340 or EcolC_2667 or EcolC_2279 or EcolC_1435.
- D-Xylose [extracellular space] <-> D-Xylose [periplasm]. D-xylose transport via diffusion (extracellular to periplasm), encoded by EcolC_3340 or EcolC_2667 or EcolC_2279 or EcolC_1435.
- Zinc [extracellular space] <-> Zinc [periplasm]. zinc (Zn+2) transport via diffusion (extracellular to periplasm), encoded by EcolC_3340 or EcolC_2667 or EcolC_2279 or EcolC_1435.
- D-Arabinose [extracellular space] <-> D-Arabinose [periplasm]. D-arabinose transport via diffusion (extracellular to periplasm), encoded by EcolC_3340 or EcolC_2667 or EcolC_2279 or EcolC_1435.